bin1 (pavan-kumar-s/community_modelling): heptadecane biosynthesis
Organism: an organism or community that the file does not name
4 reactions and 1 gene.

- ATP + ACP + Myristic acid -> PPi + H+ + AMP + Myristoyl-ACP in the cytosol. myristate-[acyl-carrier-protein] ligase (EC 6.2.1.20), encoded by NODE_2_249312_247195. MetaNetX MNXR117985.
- ATP + ACP + ddca -> PPi + H+ + AMP + Dodecanoyl-ACP in the cytosol. laurate-[acyl-carrier-protein] ligase (EC 6.2.1.20), encoded by NODE_2_249312_247195. MetaNetX MNXR117984.
- ATP + ACP + Decanoate -> PPi + H+ + AMP + Decanoyl-ACP in the cytosol. acyl-[acyl-carrier-protein] synthetase  (n-C10:0) (EC 6.2.1.20), encoded by NODE_2_249312_247195.
- ATP + ACP + octanoate -> PPi + H+ + AMP + Octanoyl-ACP in the cytosol. acyl-[acyl-carrier-protein] synthetase  (n-C8:0) (EC 6.2.1.20), encoded by NODE_2_249312_247195. MetaNetX MNXR121825.